2702.446 (emmamglass/bacterialvaginosis_interactions): Sphingolipid metabolism
Organism: Gardnerella vaginalis
5 reactions and 2 genes.
The model file names no subsystems; reactions are grouped by the subsystem or pathway that their identifiers have in BiGG, VMH, KEGG or MetaCyc, so a group may be only a fragment of its pathway.
Identifiers like vir:X953_15095 are KEGG genes, often of other species, which seem to stand in for this genome's matching genes.

1. Sulfatide sulfohydrolase, EC 3.1.6.1, 3.1.6.8
   Sulfatide + H2O <-> Cerebroside + Sulfate + H+  (cytosol)
   Genes: vir:X953_15095

2. R06099, EC 3.2.1.23
   LacCer + H2O <-> alpha-D-Galactose + Glucocerebroside  (cytosol)
   Genes: bbf:BBB_0459

3. Palmitoyl-CoA:L-serine C-palmitoyltransferase (decarboxylating), EC 2.3.1.50
   L-Serine + H+ + Palmitoyl-CoA <-> 3-Dehydrosphinganine + CoA + CO2  (cytosol)

4. Sphinganine:NADP+ 3-oxidoreductase, EC 1.1.1.102
   NADP + Sphinganine <-> NADPH + H+ + 3-Dehydrosphinganine  (cytosol)

5. 3-sn-phosphatidate phosphohydrolase, EC 3.1.3.-, 3.1.3.4
   Sphinganine 1-phosphate + H2O -> Sphinganine + Phosphate  (cytosol)

Genes: vir:X953_15095, bbf:BBB_0459